GCF_001424045 (apachecolab/GEM-Generation-Pipeline): Alternate Carbon and Nitrogen source, Dipeptide Metabolism
Organism: an organism or community that the file does not name
14 reactions and 2 genes.
The model file names no subsystems; reactions are grouped by the subsystem or pathway that their identifiers have in BiGG, VMH, KEGG or MetaCyc, so a group may be only a fragment of its pathway.

1. 1 Pyrroline 2 carboxylate cyclation
   5-Amino-2-oxopentanoate <-> 1-Pyrroline-2-carboxylate + H2O + H+  (cytosol)
   Genes: none (spontaneous)

2. Aminopeptidase  Ala His
   L alaninylhistidine + H2O -> L-Alanine + L-Histidine  (cytosol)
   Genes: WP_062594733.1 or WP_062594851.1

3. Aminopeptidase  Ala Leu
   L alaninylleucine + H2O -> L-Alanine + L-Leucine  (cytosol)
   Genes: WP_062594733.1 or WP_062594851.1

4. Hydrolysis of Leucylleucine in the small intestine for cellular uptake, EC 3.4.13
   H2O + Leucylleucine <-> 2 L-Leucine  (cytosol)
   Genes: WP_062594733.1 or WP_062594851.1
   MetaNetX MNXR101050

5. Aminopeptidase  Ala Thr
   L alaninylthreonine + H2O -> L-Alanine + L-Threonine  (cytosol)
   Genes: WP_062594733.1 or WP_062594851.1

6. Aminopeptidase  Ala Trp
   L alaninyltryptophan + H2O -> L-Alanine + L-Tryptophan  (cytosol)
   Genes: WP_062594733.1 or WP_062594851.1

7. Aminopeptidase  Gly Gln
   L glycinylglutamine + H2O -> L-Glutamine + Glycine  (cytosol)
   Genes: WP_062594733.1 or WP_062594851.1

8. Aminopeptidase  Gly Glu
   L glycinylglutamate + H2O -> L-Glutamate + Glycine  (cytosol)
   Genes: WP_062594733.1 or WP_062594851.1

9. Aminopeptidase  Gly Met
   L Glycinylmethionine + H2O -> Glycine + L-Methionine  (cytosol)
   Genes: WP_062594733.1 or WP_062594851.1

10. Aminopeptidase  Gly Ser
   L glycinylserine + H2O -> Glycine + L-Serine  (cytosol)
   Genes: WP_062594733.1 or WP_062594851.1

11. Aminopeptidase  His Gly
   H2O + L histidinylglycine -> Glycine + L-Histidine  (cytosol)
   Genes: WP_062594733.1 or WP_062594851.1

12. Aminopeptidase  His His
   H2O + L histidinylhistidine -> 2 L-Histidine  (cytosol)
   Genes: WP_062594733.1 or WP_062594851.1

13. Hydrolysis of glycylycine for uptake
   Glycylglycine + H2O -> 2 Glycine  (cytosol)
   Genes: WP_062594733.1 or WP_062594851.1
   MetaNetX MNXR100345

14. Hydrolysis of glycylphenylalanine, EC 3.4.11.2
   Glycylphenylalanine + H2O -> Glycine + L-Phenylalanine  (cytosol)
   Genes: WP_062594733.1 or WP_062594851.1
   MetaNetX MNXR143145